gapfilled_cpd11416_c0 (C-CoMP-STC/GEM-mit1002): Pantothenate and CoA biosynthesis
Organism: an organism or community that the file does not name
15 reactions and 12 genes.
The model file names no subsystems; reactions are grouped by the subsystem or pathway that their identifiers have in BiGG, VMH, KEGG or MetaCyc, so a group may be only a fragment of its pathway.

1. ATP:pantothenate 4'-phosphotransferase, EC 2.7.1.33
   ATP + PAN -> ADP + H+ + 4-phosphopantothenate  (cytosol)
   Genes: 3422

2. (R)-4'-Phosphopantothenate:L-cysteine ligase, EC 6.3.2.5
   CTP + L-Cysteine + 4-phosphopantothenate -> PPi + CMP + 2 H+ + (R)-4'-Phosphopantothenoyl-L-cysteine  (cytosol)
   Genes: 44

3. N-[(R)-4'-Phosphopantothenoyl]-L-cysteine carboxy-lyase, EC 4.1.1.36
   H+ + (R)-4'-Phosphopantothenoyl-L-cysteine -> CO2 + Phosphopantetheine  (cytosol)
   Genes: 44

4. ATP:pantetheine-4'-phosphate adenylyltransferase, EC 2.7.7.3
   ATP + Phosphopantetheine -> PPi + Dephospho-CoA  (cytosol)
   Genes: 54

5. ATP:dephospho-CoA 3'-phosphotransferase, EC 2.7.1.24
   ATP + Dephospho-CoA -> ADP + CoA + H+  (cytosol)
   Genes: 2909

6. (R)-4'-Phosphopantothenate:L-cysteine ligase, EC 6.3.2.5, 6.3.2.51
   ATP + L-Cysteine + 4-phosphopantothenate -> PPi + AMP + 2 H+ + (R)-4'-Phosphopantothenoyl-L-cysteine  (cytosol)
   Genes: 44

7. ATP:pantothenate 4'-phosphotransferase, EC 2.7.1.33
   ATP + N-Pantothenoylcysteine -> ADP + H+ + (R)-4'-Phosphopantothenoyl-L-cysteine  (cytosol)
   Genes: 3422

8. (R)-Pantoate:NADP+ 2-oxidoreductase, EC 1.1.1.169
   NADP + Pantoate <-> NADPH + H+ + 2-Dehydropantoate  (cytosol)
   Genes: 1304 or 1183 or 1998

9. 5,10-Methylenetetrahydrofolate:3-methyl-2-oxobutanoate hydroxymethyltransferase, EC 2.1.2.11
   H2O + 3-Methyl-2-oxobutanoate + 5-10-Methylenetetrahydrofolate <-> Tetrahydrofolate + 2-Dehydropantoate  (cytosol)
   Genes: 3573

10. ATP:pantothenate 4'-phosphotransferase, EC 2.7.1.33, 2.7.1.34
   ATP + Pantetheine -> ADP + H+ + Phosphopantetheine  (cytosol)
   Genes: 3422

11. pyruvate:pyruvate acetaldehydetransferase (decarboxylating), EC 2.2.1.6
   2 Pyruvate + H+ -> CO2 + ALCTT  (cytosol)

12. 2,3-Dihydroxy-3-methylbutanoate:NADP+ oxidoreductase (isomerizing), EC 1.1.1.86
   NADPH + H+ + ALCTT <-> NADP + 2,3-Dihydroxy-isovalerate  (cytosol)
   Genes: 3924

13. 2,3-Dihydroxy-3-methylbutanoate hydro-lyase, EC 4.2.1.9
   2,3-Dihydroxy-isovalerate -> H2O + 3-Methyl-2-oxobutanoate  (cytosol)
   Genes: 3920

14. [Acyl-carrier-protein] 4'-pantetheine-phosphohydrolase, EC 3.1.4.14
   H2O + ACP -> 2 H+ + Phosphopantetheine + apo-ACP  (cytosol)
   Genes: 2434

15. CoA:apo-[acyl-carrier-protein] pantetheinephosphotransferase, EC 2.7.8.-, 2.7.8.7
   CoA + apo-ACP <-> Adenosine 3-5-bisphosphate + ACP  (cytosol)
   Genes: 772

Genes: 44, 3920, 2909, 54, 2434, 772, 3422, 1304, 1183, 1998, 3573, 3924